29522.32 (emmamglass/ProbioticsAndWomensHealth): Primary bile acid biosynthesis
Organism: Brachyspira aalborgi
5 reactions and 1 gene.
The model file names no subsystems; reactions are grouped by the subsystem or pathway that their identifiers have in BiGG, VMH, KEGG or MetaCyc, so a group may be only a fragment of its pathway.
Gene identifiers with a prefix, such as pep:AQ505_11920, appear to be sequence matches in KEGG and can belong to other species.

- 7alpha,25-Dihydroxycholesterol + NAD <-> 7alpha,25-Dihydroxy-4-cholesten-3-one + NADH + H+ in the cytosol. cholest-5-ene-3beta,7alpha,25-triol:NAD+ 3-oxidoreductase (EC 1.1.1.181), encoded by pep:AQ505_11920.
- 7alpha-Hydroxycholesterol + NAD <-> 7alpha-Hydroxycholest-4-en-3-one + NADH + H+ in the cytosol. 3beta-hydroxy-delta5-C27-steroid oxidoreductase (EC 1.1.1.181), encoded by pep:AQ505_11920.
- 3beta,7alpha-Dihydroxy-5-cholestenoate + NAD <-> 7alpha-Hydroxy-3-oxo-4-cholestenoate + NADH + H+ in the cytosol. 3beta,7alpha-dihydroxy-5-cholestenoate:NAD+ 3-oxidoreductase (EC 1.1.1.181), encoded by pep:AQ505_11920.
- 7alpha,27-Dihydroxycholesterol + NAD <-> 7alpha,26-Dihydroxy-4-cholesten-3-one + NADH + H+ in the cytosol. 7alpha,27-dihydroxycholesterol:NAD+ 3-oxidoreductase (EC 1.1.1.181), encoded by pep:AQ505_11920.
- (24S)-Cholest-5-ene-3beta,7alpha,24-triol + NAD <-> 7alpha,24-Dihydroxy-4-cholesten-3-one + NADH + H+ in the cytosol. (24S)-cholest-5-ene-3beta,7alpha,24-triol:NAD+ 3-oxidoreductase (EC 1.1.1.181), encoded by pep:AQ505_11920.